One subsystem of 1302.322 (emmamglass/ProbioticsAndWomensHealth), a genome-scale metabolic model of Streptococcus gordonii: 6 reactions and 4 genes.
The model file names no subsystems; reactions are grouped by the subsystem or pathway that their identifiers have in BiGG, VMH, KEGG or MetaCyc, so a group may be only a fragment of its pathway.
The model names genes by KEGG entries, such as sgo:SGO_0964. These are probably homologs, not this organism's own genes.

reaction | equation | compartment | EC | gene rule | PMID
Rxnbwi-11.D | Pyridoxal + ATP <=> Pyridoxal phosphate + ADP + H+ | cytosol | 2.7.1.35 | sgo:SGO_0964 or sgo:SGO_0409 | -
2.7.1.35 (Plastidal) | Pyridoxol + ATP <=> Pyridoxine phosphate + ADP + H+ | cytosol | 2.7.1.-, 2.7.1.35 | sgo:SGO_0964 or sgo:SGO_0409 | -
2.7.1.35 (Plastidal) | PM + ATP <=> Pyridoxamine phosphate + ADP + H+ | cytosol | 2.7.1.35 | sgo:SGO_0964 or sgo:SGO_0409 | -
O-Phospho-4-hydroxy-L-threonine phospho-lyase (adding water) | 4-(Phosphonooxy)-threonine + H2O => 4-Hydroxy-L-threonine + Phosphate | cytosol | 4.2.3.1 | sgo:SGO_0139 | -
NAD-dependent threonine 4-phosphate dehydrogenase | NAD + 4-(Phosphonooxy)-threonine <=> 2-Amino-3-oxo-4-phosphonooxybutyrate + NADH + H+ | cytosol | 1.1.1.262 | rhj:HZY79_12550 | -
rxn05116 | H+ + 2-Amino-3-oxo-4-phosphonooxybutyrate => 3-Amino-2-oxopropyl phosphate + CO2 | cytosol | - | rhj:HZY79_12550 | -

Genes: sgo:SGO_0964, sgo:SGO_0409, sgo:SGO_0139, rhj:HZY79_12550

Subsystem: Vitamin B6 metabolism